Triacylglycerol Degradation TG(18:3(9Z,12Z,15Z)/22:0/18:1(9Z)) (SMP0013451, PW014315)

Organism: Arabidopsis thaliana
Category: Metabolite Pathway / Metabolic

Description:
In higher plants, the primary seed storage reserve is triacylglycerol rather than carbohydrates. Thus, triacylglycerol degradation is an important pathway from which plants obtain energy for growth. First, triacylglycerol lipase, an enzyme localized to the oil body (storage vacuole) membrane, catalyzes the conversion of a triglyceride into a 1,2-diglyceride. Second, the predicted enzyme diglyceride lipase (coloured orange in the image) is theorized to catalyze the conversion of a 1,2-diglyceride iinto a 2-acylglycerol. Third, a 2-acylglycerol is spontaneously converted into a 1-monoglyceride. Fourth, acylhydrolase catalyzes the conversion of a 1-monoglyceride into glycerol. Fifth, glycerol kinase catalyzes the conversion of glycerol into glycerol 3-phosphate. Sixth, glycerol-3-phosphate dehydrogenase (coloured dark green in the image), localized to the mitochondrial inner membrane, catalyzes the conversion of glycerol 3-phosphate into glycerone phosphate.

Reactions:
1. TG(18:3(9Z,12Z,15Z)/22:0/18:1(9Z)) + Water => Oleic acid + Hydrogen Ion + DG(18:3(9Z,12Z,15Z)/22:0/0:0); enzyme: triacylglycerol lipase (SDP1); EC 3.1.1.3
2. Water + DG(18:3(9Z,12Z,15Z)/22:0/0:0) => MG(0:0/22:0/0:0) + Alpha-Linolenic acid + Hydrogen Ion; enzyme: diglyceride lipase (?); EC 3.1.1.34/3.1.1.79
3. MG(0:0/22:0/0:0) => MG(22:0/0:0/0:0); spontaneous
4. Water + MG(22:0/0:0/0:0) => Glycerol + Hydrogen Ion + Behenic acid; enzyme: acylhydrolase (DSEL); EC 3.1.1.23
5. Glycerol + Adenosine triphosphate <=> Adenosine diphosphate + Hydrogen Ion + Glycerol 3-phosphate; enzyme: glycerol kinase (NHO1); EC 2.7.1.30
6. Transport: Glycerol 3-phosphate [Cytosol] => Glycerol 3-phosphate [Mitochondrial Inner Membrane]; transporter: glycerol 3-phosphate transporter (?)
7. Glycerol 3-phosphate + an electron-transfer quinone => Glycerone phosphate + electron-transfer quinol; enzyme: glycerol-3-phosphate dehydrogenase (SDP6); EC 1.1.5.3

Linked pathways:
diacylglycerol and triacylglycerol biosynthesis via TG(18:3(9Z,12Z,15Z)/22:0/18:1(9Z))

Proteins:
glycerol kinase (NHO1, Q9M8L4); acylhydrolase (DSEL, O49523); glycerol 3-phosphate transporter (?, Z0Z000); glycerol-3-phosphate dehydrogenase (SDP6, Q9SS48); diglyceride lipase (?, Z0Z000); triacylglycerol lipase (SDP1, Q9LZA6)

Metabolites:
Adenosine diphosphate; Adenosine triphosphate; Alpha-Linolenic acid; Behenic acid; DG(18:3(9Z,12Z,15Z)/22:0/0:0); Glycerol; Glycerol 3-phosphate; Glycerone phosphate; Hydrogen Ion; MG(0:0/22:0/0:0); MG(22:0/0:0/0:0); Oleic acid; TG(18:3(9Z,12Z,15Z)/22:0/18:1(9Z)); Water; an electron-transfer quinone; electron-transfer quinol

References:
PMID 22303259, PMID 21477884, PMID 14756771, PMID 12586344, PMID 11130712, PMID 27862469, PMID 11130713